Generated by homology with MetaCyc database (JunGeng/Microbiota-D3): pyrimidine deoxyribonucleotides de novo biosynthesis IV
Organism: Veillonella parvula DSM 2008
4 reactions and 4 genes.

reaction | equation | compartment | EC | gene rule | PMID
DTDPKIN-RXN: dTDP kinase | ATP + dTDP → ADP + dTTP | system | 2.7.4.6 | CKV63_RS07575 or ndk | -
CDPREDUCT-RXN: CDP reductase | CDP + Red-Thioredoxin → dCDP + Ox-Thioredoxin + H2O | system | 1.17.4.1 | CKV63_RS08275 | -
DCDPKIN-RXN: dCDP kinase | ATP + dCDP → ADP + dCTP | system | 2.7.4.6 | CKV63_RS07575 or ndk | -
THYMIDYLATESYN-RXN: dTMP synthase;thymidylate synthase;5,10-methylenetetrahydrofolate:dUMP C-methyltransferase | dUMP + (-)CH2H4folate → DIHYDROFOLATE-GLU-N + dTMP | system | 2.1.1.45 | CKV63_RS07100 | -